Metabolic pathways - Enterococcus silesiacus (part 6 of 6)
KEGG pathway ess01100
Organism: Enterococcus silesiacus (Prokaryotes > Bacteria > Bacilli > Enterococcus)
Derived from the reference map by orthology, which does not show that the pathway is active here.

Further reactions
* Cardiolipin <=> Phosphatidylglycerol. 2 Phosphatidylglycerol <=> Cardiolipin + Glycerol (R07390, EC 2.7.8.-). Catalysed by cardiolipin synthase A/B: ATZ33_01590, ATZ33_04480, ATZ33_10705.
* D-Glucose 6-phosphate <=> D-Glucose. ATP + D-Glucose <=> ADP + D-Glucose 6-phosphate (R00299, EC 2.7.1.2). Catalysed by glucokinase: ATZ33_09270.
* D-Glucose 6-phosphate <=> D-Fructose 6-phosphate (R00771, EC 5.3.1.9). Catalysed by glucose-6-phosphate isomerase: pgi; glucose-6-phosphate isomerase, archaeal: ATZ33_03740, ATZ33_03745.
* D-Ornithine <=> 5-Amino-2-oxopentanoic acid. D-Ornithine + 2-Oxo acid <=> 5-Amino-2-oxopentanoic acid + D-Amino acid (R02459, EC 2.6.1.21). Catalysed by D-alanine transaminase: ATZ33_15160.
* Lactosylceramide sulfate <=> Gangliotriaosylceramide-II3 sulfate. Gangliotriaosylceramide-II3 sulfate + H2O <=> Lactosylceramide sulfate + N-Acetyl-D-galactosamine (R12963, EC 3.2.1.52). Catalysed by hexosaminidase: ATZ33_11655.
* Glutathione disulfide <=> Glutathione. 2 Glutathione + NADP+ <=> Glutathione disulfide + NADPH + H+ (R00115, EC 1.8.1.7). Catalysed by glutathione reductase (NADPH): ATZ33_10735, ATZ33_14065.
* Glutathione disulfide <=> Glutathione. Hydrogen peroxide + 2 Glutathione <=> Glutathione disulfide + 2 H2O (R00274, EC 1.11.1.9). Catalysed by glutathione peroxidase: ATZ33_10675.
* L-Fuculose 1-phosphate <=> Glycerone phosphate. L-Fuculose 1-phosphate <=> Glycerone phosphate + (S)-Lactaldehyde (R02262, EC 4.1.2.17). Catalysed by L-fuculose-phosphate aldolase: ATZ33_13895.
* 4-Hydroxy-2-oxoglutarate <=> Glyoxylate. 4-Hydroxy-2-oxoglutarate <=> Pyruvate + Glyoxylate (R00470, EC 4.1.3.42). Catalysed by 2-dehydro-3-deoxyphosphogluconate aldolase / (4S)-4-hydroxy-2-oxoglutarate aldolase: ATZ33_04865, ATZ33_12050, ATZ33_14370.
* L-Asparagine <=> L-Aspartate. L-Asparagine + H2O <=> L-Aspartate + Ammonia (R00485, EC 3.5.1.1). Catalysed by L-asparaginase: ATZ33_02385.
* ITP <=> IMP. ITP + H2O <=> IMP + Diphosphate (R00720, EC 3.6.1.66). Catalysed by XTP/dITP diphosphohydrolase: ATZ33_00585.
* ITP <=> IDP. ATP + IDP <=> ADP + ITP (R00722, EC 2.7.4.6). Catalysed by nucleoside-diphosphate kinase: ATZ33_12665.
* Ethanol <=> Acetaldehyde. Ethanol + NAD+ <=> Acetaldehyde + NADH + H+ (R00754, EC 1.1.1.1). Catalysed by acetaldehyde dehydrogenase / alcohol dehydrogenase: ATZ33_16710; alcohol dehydrogenase, propanol-preferring: adhP.
* Maltose 6'-phosphate <=> D-Glucose 6-phosphate. H2O + Maltose 6'-phosphate <=> D-Glucose + D-Glucose 6-phosphate (R00838, EC 3.2.1.122). Catalysed by maltose-6'-phosphate glucosidase: ATZ33_02405, ATZ33_13105.
* D-Ribose <=> D-Ribose 5-phosphate. ATP + D-Ribose <=> ADP + D-Ribose 5-phosphate (R01051, EC 2.7.1.15). Catalysed by ribokinase: ATZ33_08815, ATZ33_11735.
* ADP-ribose <=> D-Ribose 5-phosphate. ADP-ribose + H2O <=> AMP + D-Ribose 5-phosphate (R01054, EC 3.6.1.13, 3.6.1.-). Catalysed by ADP-ribose diphosphatase: ATZ33_07805.
* Butanal <=> Butanoyl-CoA. Butanal + CoA + NAD+ <=> Butanoyl-CoA + NADH + H+ (R01172, EC 1.2.1.10). Catalysed by acetaldehyde dehydrogenase (acetylating): ATZ33_04235, ATZ33_06395; acetaldehyde dehydrogenase / alcohol dehydrogenase: ATZ33_16710.
* O-Acetyl-L-homoserine <=> L-Homocysteine. O-Acetyl-L-homoserine + Hydrogen sulfide <=> L-Homocysteine + Acetate (R01287, EC 2.5.1.49). Catalysed by O-acetylhomoserine (thiol)-lyase: ATZ33_01190.
* L-Asparagine <=> 2-Oxosuccinamate. L-Asparagine + 2-Oxo acid <=> 2-Oxosuccinamate + L-Amino acid (R01346, EC 2.6.1.14). Catalysed by asparagine---oxo-acid transaminase: ATZ33_02345.
* 2-Oxosuccinamate <=> Oxaloacetate. 2-Oxosuccinamate + H2O <=> Oxaloacetate + Ammonia (R00348, EC 3.5.1.3). Catalysed by omega-amidase: ATZ33_00095.
* Acyl-[acyl-carrier protein] <=> trans-2,3-Dehydroacyl-[acyl-carrier protein]. Acyl-[acyl-carrier protein] + NADP+ <=> trans-2,3-Dehydroacyl-[acyl-carrier protein] + NADPH + H+ (R01404, EC 1.3.1.10). Catalysed by enoyl-[acyl-carrier protein] reductase I: ATZ33_15680.
* 5-Methylcytosine <=> Thymine. 5-Methylcytosine + H2O <=> Thymine + Ammonia (R01411, EC 3.5.4.1). Catalysed by cytosine/creatinine deaminase: ATZ33_04455.
* D-Xylose <=> D-Xylulose (R01432, EC 5.3.1.5). Catalysed by xylose isomerase: ATZ33_10775, ATZ33_15430.
* Deoxycytidine <=> dCMP. dCMP + H2O <=> Deoxycytidine + Orthophosphate (R01664, EC 3.1.3.5). Catalysed by 5'-nucleotidase: ATZ33_05630, ATZ33_11230, ATZ33_11235; 5'-nucleotidase / UDP-sugar diphosphatase: ATZ33_11240.
* Butanoic acid <=> Butanoyl-CoA. Butanoyl-CoA + Acetate <=> Butanoic acid + Acetyl-CoA (R01179, EC 2.8.3.8). Catalysed by acetate CoA/acetoacetate CoA-transferase alpha subunit: ATZ33_10620; acetate CoA/acetoacetate CoA-transferase beta subunit: ATZ33_10615.
* (R)-S-Lactoylglutathione <=> (R)-Lactate. (R)-S-Lactoylglutathione + H2O <=> Glutathione + (R)-Lactate (R01736, EC 3.1.2.6). Catalysed by hydroxyacylglutathione hydrolase: ATZ33_05350.
* O-Acetyl-L-homoserine <=> L-Homoserine. Acetyl-CoA + L-Homoserine <=> CoA + O-Acetyl-L-homoserine (R01776, EC 2.3.1.31). Catalysed by homoserine O-succinyltransferase/O-acetyltransferase: ATZ33_04445.
* O-Acetyl-L-homoserine <=> L-Homocysteine. O-Acetyl-L-homoserine + Thiosulfate + Thioredoxin + H+ <=> L-Homocysteine + Sulfite + Thioredoxin disulfide + Acetate (R02026). Catalysed by cystathionine gamma-synthase: ATZ33_07555; O-acetylhomoserine (thiol)-lyase: ATZ33_01190.
* Imidazole-4-acetaldehyde <=> Imidazole-4-acetate. Imidazole-4-acetaldehyde + NAD+ + H2O <=> Imidazole-4-acetate + NADH + H+ (R04065, EC 1.2.1.3). Catalysed by aldehyde dehydrogenase (NAD+): ATZ33_00660, ATZ33_15855.
* (S)-Lactaldehyde <=> Methylglyoxal. (S)-Lactaldehyde + NADP+ <=> Methylglyoxal + NADPH + H+ (R02260, EC 1.1.1.283). Catalysed by methylglyoxal/glyoxal reductase: ATZ33_04910.
* (S)-Lactaldehyde <=> Methylglyoxal. (S)-Lactaldehyde + NAD+ <=> Methylglyoxal + NADH + H+ (R10715, EC 1.1.1.6). Catalysed by glycerol dehydrogenase: gldA.
* Nicotinamide-beta-riboside <=> Nicotinamide. Nicotinamide-beta-riboside + Orthophosphate <=> Nicotinamide + alpha-D-Ribose 1-phosphate (R02294, EC 2.4.2.1). Catalysed by purine-nucleoside phosphorylase: ATZ33_11590; purine-nucleoside phosphorylase: ATZ33_11585.
* Nicotinamide-beta-riboside <=> Nicotinamide D-ribonucleotide. Nicotinamide D-ribonucleotide + H2O <=> Nicotinamide-beta-riboside + Orthophosphate (R02323, EC 3.1.3.5). Catalysed by 5'-nucleotidase: ATZ33_05630, ATZ33_11230, ATZ33_11235; 5'-nucleotidase / UDP-sugar diphosphatase: ATZ33_11240.
* Nicotinamide D-ribonucleotide <=> NAD+. ATP + Nicotinamide D-ribonucleotide <=> Diphosphate + NAD+ (R00137, EC 2.7.7.18). Catalysed by nicotinate-nucleotide adenylyltransferase: nadD.
* Deoxycytidine <=> Deoxyuridine. Deoxycytidine + H2O <=> Deoxyuridine + Ammonia (R02485, EC 3.5.4.5). Catalysed by cytidine deaminase: ATZ33_02095, ATZ33_11620.
* Deoxyuridine <=> dUMP. ATP + Deoxyuridine <=> ADP + dUMP (R02099, EC 2.7.1.21). Catalysed by thymidine kinase: ATZ33_06865.
* Deoxyuridine <=> dUMP. dUMP + H2O <=> Deoxyuridine + Orthophosphate (R02102, EC 3.1.3.5). Catalysed by 5'-nucleotidase: ATZ33_05630, ATZ33_11230, ATZ33_11235; 5'-nucleotidase / UDP-sugar diphosphatase: ATZ33_11240.
* Deoxyuridine <=> Uracil. Deoxyuridine + Orthophosphate <=> Uracil + 2-Deoxy-D-ribose 1-phosphate (R02484, EC 2.4.2.2, 2.4.2.1). Catalysed by pyrimidine-nucleoside phosphorylase: deoA; purine-nucleoside phosphorylase: ATZ33_11590; purine-nucleoside phosphorylase: ATZ33_11585.
* (R)-S-Lactoylglutathione <=> Methylglyoxal. (R)-S-Lactoylglutathione <=> Glutathione + Methylglyoxal (R02530, EC 4.4.1.5). Catalysed by lactoylglutathione lyase: ATZ33_04900, ATZ33_06270, ATZ33_07950, ATZ33_17715.
* beta-D-Fructose 6-phosphate <=> alpha-D-Glucose 6-phosphate. alpha-D-Glucose 6-phosphate <=> beta-D-Fructose 6-phosphate (R02740, EC 5.3.1.9). Catalysed by glucose-6-phosphate isomerase: pgi; glucose-6-phosphate isomerase, archaeal: ATZ33_03740, ATZ33_03745.
* 2-Deoxy-D-ribose 1-phosphate <=> 2-Deoxy-D-ribose 5-phosphate (R02749, EC 5.4.2.7). Catalysed by phosphopentomutase: ATZ33_06515, ATZ33_11595.
* 2-Deoxy-D-ribose 5-phosphate <=> D-Glyceraldehyde 3-phosphate. 2-Deoxy-D-ribose 5-phosphate <=> D-Glyceraldehyde 3-phosphate + Acetaldehyde (R01066, EC 4.1.2.4). Catalysed by deoxyribose-phosphate aldolase: ATZ33_00540, ATZ33_01640, ATZ33_11625.
* 2-Deoxy-D-ribose 5-phosphate <=> Deoxyribose. 2-Deoxy-D-ribose 5-phosphate + ADP <=> Deoxyribose + ATP (R02750, EC 2.7.1.15). Catalysed by ribokinase: ATZ33_08815, ATZ33_11735.
* 3-Oxoacyl-[acyl-carrier protein] <=> (3R)-3-Hydroxyacyl-[acyl-carrier protein]. (3R)-3-Hydroxyacyl-[acyl-carrier protein] + NADP+ <=> 3-Oxoacyl-[acyl-carrier protein] + NADPH + H+ (R02767, EC 1.1.1.100). Catalysed by 3-oxoacyl-[acyl-carrier protein] reductase: ATZ33_01530, ATZ33_09520, ATZ33_13580.
* (3R)-3-Hydroxyacyl-[acyl-carrier protein] <=> trans-2,3-Dehydroacyl-[acyl-carrier protein]. (3R)-3-Hydroxyacyl-[acyl-carrier protein] <=> trans-2,3-Dehydroacyl-[acyl-carrier protein] + H2O (R10208, EC 4.2.1.59). Catalysed by 3-hydroxyacyl-[acyl-carrier-protein] dehydratase: ATZ33_09505, ATZ33_15690.
* UDP-N-acetylmuramoyl-L-alanine <=> UDP-N-acetylmuramoyl-L-alanyl-D-glutamate. ATP + UDP-N-acetylmuramoyl-L-alanine + D-Glutamate <=> ADP + Orthophosphate + UDP-N-acetylmuramoyl-L-alanyl-D-glutamate (R02783, EC 6.3.2.9). Catalysed by UDP-N-acetylmuramoylalanine--D-glutamate ligase: murD (ATZ33_17640).
* UDP-N-acetylmuramoyl-L-alanyl-D-glutamate <=> UDP-N-acetylmuramoyl-L-alanyl-gamma-D-glutamyl-L-lysine. ATP + UDP-N-acetylmuramoyl-L-alanyl-D-glutamate + L-Lysine <=> ADP + Orthophosphate + UDP-N-acetylmuramoyl-L-alanyl-gamma-D-glutamyl-L-lysine (R02786, EC 6.3.2.7). Catalysed by UDP-N-acetylmuramoyl-L-alanyl-D-glutamate-L-lysine ligase: ATZ33_15015.
* UDP-N-acetylmuramoyl-L-alanyl-gamma-D-glutamyl-L-lysine <=> UDPMurNAc(oyl-L-Ala-D-gamma-Glu-L-Lys-D-Ala-D-Ala). ATP + UDP-N-acetylmuramoyl-L-alanyl-gamma-D-glutamyl-L-lysine + D-Alanyl-D-alanine <=> ADP + Orthophosphate + UDPMurNAc(oyl-L-Ala-D-gamma-Glu-L-Lys-D-Ala-D-Ala) (R04573, EC 6.3.2.10). Catalysed by UDP-N-acetylmuramoyl-tripeptide--D-alanyl-D-alanine ligase: ATZ33_16420.
* UDPMurNAc(oyl-L-Ala-D-gamma-Glu-L-Lys-D-Ala-D-Ala) <=> MurAc(oyl-L-Ala-D-gamma-Glu-L-Lys-D-Ala-D-Ala)-diphospho-undecaprenol. UDPMurNAc(oyl-L-Ala-D-gamma-Glu-L-Lys-D-Ala-D-Ala) + di-trans,poly-cis-Undecaprenyl phosphate <=> UMP + MurAc(oyl-L-Ala-D-gamma-Glu-L-Lys-D-Ala-D-Ala)-diphospho-undecaprenol (R05629, EC 2.7.8.13). Catalysed by phospho-N-acetylmuramoyl-pentapeptide-transferase: ATZ33_17635.
* MurAc(oyl-L-Ala-D-gamma-Glu-L-Lys-D-Ala-D-Ala)-diphospho-undecaprenol <=> Undecaprenyl-diphospho-N-acetylmuramoyl-(N-acetylglucosamine)-L-alanyl-gamma-D-glutamyl-L-lysyl-D-alanyl-D-alanine. MurAc(oyl-L-Ala-D-gamma-Glu-L-Lys-D-Ala-D-Ala)-diphospho-undecaprenol + UDP-N-acetyl-alpha-D-glucosamine <=> Undecaprenyl-diphospho-N-acetylmuramoyl-(N-acetylglucosamine)-L-alanyl-gamma-D-glutamyl-L-lysyl-D-alanyl-D-alanine + UDP (R05662, EC 2.4.1.227). Catalysed by UDP-N-acetylglucosamine--N-acetylmuramyl-(pentapeptide) pyrophosphoryl-undecaprenol N-acetylglucosamine transferase: ATZ33_17645.
* Undecaprenyl-diphospho-N-acetylmuramoyl-(N-acetylglucosamine)-L-alanyl-gamma-D-glutamyl-L-lysyl-D-alanyl-D-alanine <=> Undecaprenyl-diphospho-N-acetylmuramoyl-(N-acetylglucosamine)-L-alanyl-D-isoglutaminyl-L-lysyl-D-alanyl-D-alanine. ATP + Undecaprenyl-diphospho-N-acetylmuramoyl-(N-acetylglucosamine)-L-alanyl-gamma-D-glutamyl-L-lysyl-D-alanyl-D-alanine + Ammonia <=> ADP + Orthophosphate + Undecaprenyl-diphospho-N-acetylmuramoyl-(N-acetylglucosamine)-L-alanyl-D-isoglutaminyl-L-lysyl-D-alanyl-D-alanine (R05030, EC 6.3.5.13). Catalysed by lipid II isoglutaminyl synthase (glutamine-hydrolysing): ATZ33_07075; lipid II isoglutaminyl synthase (glutamine-hydrolysing): ATZ33_07070.
* Undecaprenyl-diphospho-N-acetylmuramoyl-(N-acetylglucosamine)-L-alanyl-gamma-D-glutamyl-L-lysyl-D-alanyl-D-alanine <=> Undecaprenyl-diphospho-N-acetylmuramoyl-(N-acetylglucosamine)-L-alanyl-gamma-D-glutamyl-L-lysyl-(L-alanyl)-D-alanyl-D-alanine. L-Alanyl-tRNA + Undecaprenyl-diphospho-N-acetylmuramoyl-(N-acetylglucosamine)-L-alanyl-gamma-D-glutamyl-L-lysyl-D-alanyl-D-alanine <=> tRNA(Ala) + Undecaprenyl-diphospho-N-acetylmuramoyl-(N-acetylglucosamine)-L-alanyl-gamma-D-glutamyl-L-lysyl-(L-alanyl)-D-alanyl-D-alanine (R08779, EC 2.3.2.10). Catalysed by serine/alanine adding enzyme: ATZ33_07540.
* Undecaprenyl-diphospho-N-acetylmuramoyl-(N-acetylglucosamine)-L-alanyl-gamma-D-glutamyl-L-lysyl-(L-alanyl)-D-alanyl-D-alanine <=> Undecaprenyl-diphospho-N-acetylmuramoyl-(N-acetylglucosamine)-L-alanyl-gamma-D-glutamyl-L-lysyl-(L-alanyl-L-alanyl)-D-alanyl-D-alanine. L-Alanyl-tRNA + Undecaprenyl-diphospho-N-acetylmuramoyl-(N-acetylglucosamine)-L-alanyl-gamma-D-glutamyl-L-lysyl-(L-alanyl)-D-alanyl-D-alanine <=> tRNA(Ala) + Undecaprenyl-diphospho-N-acetylmuramoyl-(N-acetylglucosamine)-L-alanyl-gamma-D-glutamyl-L-lysyl-(L-alanyl-L-alanyl)-D-alanyl-D-alanine (R08780, EC 2.3.2.-). Catalysed by alanine adding enzyme: ATZ33_13085.
* XTP <=> Xanthosine 5'-phosphate. XTP + H2O <=> Xanthosine 5'-phosphate + Diphosphate (R02720, EC 3.6.1.66). Catalysed by XTP/dITP diphosphohydrolase: ATZ33_00585.
* Pantetheine <=> Pantetheine 4'-phosphate. ATP + Pantetheine <=> ADP + Pantetheine 4'-phosphate (R02971, EC 2.7.1.33). Catalysed by type I pantothenate kinase: ATZ33_03120, ATZ33_11770.
* 3-Mercaptolactate <=> Mercaptopyruvate. 3-Mercaptolactate + NAD+ <=> Mercaptopyruvate + NADH + H+ (R03104, EC 1.1.1.27). Catalysed by L-lactate dehydrogenase: ATZ33_15860, ATZ33_16620.
* UDP-N-acetylmuramoyl-L-alanine <=> UDP-N-acetylmuramate. ATP + UDP-N-acetylmuramate + L-Alanine <=> ADP + Orthophosphate + UDP-N-acetylmuramoyl-L-alanine (R03193, EC 6.3.2.8). Catalysed by UDP-N-acetylmuramate--alanine ligase: ATZ33_02360.
* O-Acetyl-L-homoserine <=> L-Cystathionine. O-Acetyl-L-homoserine + L-Cysteine <=> L-Cystathionine + Acetate (R03217, EC 2.5.1.48). Catalysed by cystathionine gamma-synthase: ATZ33_07555.
* 4-Trimethylammoniobutanal <=> 4-Trimethylammoniobutanoate. 4-Trimethylammoniobutanal + NAD+ + H2O <=> 4-Trimethylammoniobutanoate + NADH + H+ (R03283, EC 1.2.1.3). Catalysed by aldehyde dehydrogenase (NAD+): ATZ33_00660, ATZ33_15855.
* 2-Carboxy-2,5-dihydro-5-oxofuran-2-acetate <=> 2-Oxo-2,3-dihydrofuran-5-acetate. 2-Carboxy-2,5-dihydro-5-oxofuran-2-acetate <=> 2-Oxo-2,3-dihydrofuran-5-acetate + CO2 (R03470, EC 4.1.1.44). Catalysed by 4-carboxymuconolactone decarboxylase: ATZ33_03265, ATZ33_03585.
* 2',3'-Cyclic AMP <=> 3'-AMP. 2',3'-Cyclic AMP + H2O <=> 3'-AMP (R03537, EC 3.1.4.16). Catalysed by 2',3'-cyclic-nucleotide 2'-phosphodiesterase / 3'-nucleotidase: ATZ33_10790, ATZ33_10795; 2',3'-cyclic-nucleotide 2'-phosphodiesterase: ATZ33_14530.
* 3'-AMP <=> Adenosine. 3'-AMP + H2O <=> Adenosine + Orthophosphate (R01562, EC 3.1.3.6). Catalysed by 2',3'-cyclic-nucleotide 2'-phosphodiesterase / 3'-nucleotidase: ATZ33_10790, ATZ33_10795.
* 2',3'-Cyclic UMP <=> 3'-UMP. 2',3'-Cyclic UMP + H2O <=> 3'-UMP (R03538, EC 3.1.4.16). Catalysed by 2',3'-cyclic-nucleotide 2'-phosphodiesterase / 3'-nucleotidase: ATZ33_10790, ATZ33_10795; 2',3'-cyclic-nucleotide 2'-phosphodiesterase: ATZ33_14530.
* 3'-UMP <=> Uridine. 3'-UMP + H2O <=> Uridine + Orthophosphate (R01877, EC 3.1.3.6). Catalysed by 2',3'-cyclic-nucleotide 2'-phosphodiesterase / 3'-nucleotidase: ATZ33_10790, ATZ33_10795.
* Carbamate <=> Carbamoyl phosphate. ATP + Carbamate <=> ADP + Carbamoyl phosphate (R01395, EC 2.7.2.2, 6.3.5.5). Catalysed by carbamate kinase: ATZ33_03195, ATZ33_05910, ATZ33_07030, ATZ33_08455, ATZ33_15730; carbamoyl-phosphate synthase large subunit: ATZ33_03995; carbamoyl-phosphate synthase small subunit: ATZ33_03990.
* D-Allose 6-phosphate <=> D-Allulose 6-phosphate (R09030, EC 5.3.1.6). Catalysed by ribose 5-phosphate isomerase B: ATZ33_15425.
* L-Selenocysteine <=> L-Alanine + Hydrogen selenide. L-Selenocysteine + Reduced acceptor <=> Hydrogen selenide + L-Alanine + Acceptor (R03599, EC 4.4.1.16). Catalysed by cysteine desulfurase / selenocysteine lyase: ATZ33_06740.
* Hydrogen selenide <=> Selenophosphoric acid. ATP + Hydrogen selenide + H2O <=> AMP + Selenophosphoric acid + Orthophosphate (R03595, EC 2.7.9.3). Catalysed by selenide, water dikinase: ATZ33_06960.
* Selenophosphoric acid <=> L-Selenocysteinyl-tRNA(Sec). L-Seryl-tRNA(Sec) + Selenophosphoric acid <=> L-Selenocysteinyl-tRNA(Sec) + Orthophosphate (R08219, EC 2.9.1.1). Catalysed by L-seryl-tRNA(Ser) seleniumtransferase: ATZ33_16390.
* Phylloquinone <=> Phylloquinol. Phylloquinone + NADH + H+ <=> Phylloquinol + NAD+ (R03816, EC 1.6.5.2). Catalysed by NAD(P)H dehydrogenase (quinone): ATZ33_10240; NAD(P)H dehydrogenase (quinone): ATZ33_16215.
* Glutaminyl-tRNA <=> L-Glutamyl-tRNA(Gln). Glutaminyl-tRNA + L-Glutamate + Orthophosphate + ADP <=> L-Glutamyl-tRNA(Gln) + L-Glutamine + ATP + H2O (R03905, EC 6.3.5.7). Catalysed by aspartyl-tRNA(Asn)/glutamyl-tRNA(Gln) amidotransferase subunit A: gatA (ATZ33_08375); aspartyl-tRNA(Asn)/glutamyl-tRNA(Gln) amidotransferase subunit B: ATZ33_08370; aspartyl-tRNA(Asn)/glutamyl-tRNA(Gln) amidotransferase subunit C: ATZ33_08380.
* L-Glutamyl-tRNA(Gln) <=> L-Glutamate. ATP + L-Glutamate + tRNA(Gln) <=> AMP + Diphosphate + L-Glutamyl-tRNA(Gln) (R03651, EC 6.1.1.24). Catalysed by nondiscriminating glutamyl-tRNA synthetase: ATZ33_13185.
* 2',3'-Cyclic CMP <=> 3'-CMP. 2',3'-Cyclic CMP + H2O <=> 3'-CMP (R03929, EC 3.1.4.16). Catalysed by 2',3'-cyclic-nucleotide 2'-phosphodiesterase / 3'-nucleotidase: ATZ33_10790, ATZ33_10795; 2',3'-cyclic-nucleotide 2'-phosphodiesterase: ATZ33_14530.
* 3'-CMP <=> Cytidine. 3'-CMP + H2O <=> Cytidine + Orthophosphate (R02370, EC 3.1.3.6). Catalysed by 2',3'-cyclic-nucleotide 2'-phosphodiesterase / 3'-nucleotidase: ATZ33_10790, ATZ33_10795.
* Globoside <=> alpha-D-Galactosyl-(1->4)-beta-D-galactosyl-(1->4)-beta-D-glucosyl-(1<->1)-ceramide. alpha-D-Galactosyl-(1->4)-beta-D-galactosyl-(1->4)-beta-D-glucosyl-(1<->1)-ceramide + N-Acetyl-D-galactosamine <=> Globoside + H2O (R04184, EC 3.2.1.52). Catalysed by hexosaminidase: ATZ33_11655.
* alpha-D-Galactosyl-(1->4)-beta-D-galactosyl-(1->4)-beta-D-glucosyl-(1<->1)-ceramide <=> Lactosylceramide. alpha-D-Galactosyl-(1->4)-beta-D-galactosyl-(1->4)-beta-D-glucosyl-(1<->1)-ceramide + H2O <=> D-Galactose + Lactosylceramide (R03618, EC 3.2.1.22). Catalysed by alpha-galactosidase: ATZ33_09370; alpha-galactosidase: ATZ33_15330.
* N-Acetyl-D-galactosaminyl-(N-acetylneuraminyl)-D-galactosyl-D-glucosylceramide <=> GM3. N-Acetyl-D-galactosaminyl-(N-acetylneuraminyl)-D-galactosyl-D-glucosylceramide + H2O <=> GM3 + N-Acetyl-D-galactosamine (R04586, EC 3.2.1.52). Catalysed by hexosaminidase: ATZ33_11655.
* 5-Hydroxyindoleacetaldehyde <=> 5-Hydroxyindoleacetate. 5-Hydroxyindoleacetaldehyde + NAD+ + H2O <=> 5-Hydroxyindoleacetate + H+ + NADH (R04903, EC 1.2.1.3). Catalysed by aldehyde dehydrogenase (NAD+): ATZ33_00660, ATZ33_15855.
* L-Selenocysteine <=> L-Selenocystathionine. O-Phosphorylhomoserine + L-Selenocysteine <=> L-Selenocystathionine + Orthophosphate (R04944, EC 2.5.1.48). Catalysed by cystathionine gamma-synthase: ATZ33_07555.
* L-Selenocystathionine <=> Selenohomocysteine. L-Selenocystathionine + H2O <=> Selenohomocysteine + Ammonia + Pyruvate (R04941, EC 4.4.1.13). Catalysed by cysteine-S-conjugate beta-lyase: ATZ33_12020; cysteine-S-conjugate beta-lyase: ATZ33_09600.
* Selenohomocysteine <=> L-Selenomethionine. Selenohomocysteine + 5-Methyltetrahydropteroyltri-L-glutamate <=> L-Selenomethionine + Tetrahydropteroyltri-L-glutamate (R09365, EC 2.1.1.14). Catalysed by 5-methyltetrahydropteroyltriglutamate--homocysteine methyltransferase: ATZ33_16630.
* L-Selenomethionine <=> Selenomethionyl-tRNA(Met). ATP + L-Selenomethionine + tRNA(Met) <=> AMP + Diphosphate + Selenomethionyl-tRNA(Met) (R04773, EC 6.1.1.10). Catalysed by methionyl-tRNA synthetase: ATZ33_16970.
* L-Selenocysteine <=> L-Selenocystathionine. O-Succinyl-L-homoserine + L-Selenocysteine <=> L-Selenocystathionine + Succinate (R04946, EC 2.5.1.48). Catalysed by cystathionine gamma-synthase: ATZ33_07555.
* GA2 <=> Lactosylceramide. GA2 + H2O <=> Lactosylceramide + N-Acetyl-D-galactosamine (R03492, EC 3.2.1.52). Catalysed by hexosaminidase: ATZ33_11655.
* 2',3'-Cyclic GMP <=> Guanosine 3'-phosphate. 2',3'-Cyclic GMP + H2O <=> Guanosine 3'-phosphate (R05135, EC 3.1.4.16). Catalysed by 2',3'-cyclic-nucleotide 2'-phosphodiesterase / 3'-nucleotidase: ATZ33_10790, ATZ33_10795; 2',3'-cyclic-nucleotide 2'-phosphodiesterase: ATZ33_14530.
* Guanosine 3'-phosphate <=> Guanosine. Guanosine 3'-phosphate + H2O <=> Guanosine + Orthophosphate (R02148, EC 3.1.3.6). Catalysed by 2',3'-cyclic-nucleotide 2'-phosphodiesterase / 3'-nucleotidase: ATZ33_10790, ATZ33_10795.
* trans-3-Chloroacrylic acid <=> trans-3-Chloroallyl aldehyde. trans-3-Chloroallyl aldehyde + H2O <=> trans-3-Chloroacrylic acid + 2 H+ (R05237, EC 1.2.1.3). Catalysed by aldehyde dehydrogenase (NAD+): ATZ33_00660, ATZ33_15855.
* trans-3-Chloroallyl aldehyde <=> trans-3-Chloro-2-propene-1-ol. trans-3-Chloro-2-propene-1-ol + NAD+ <=> trans-3-Chloroallyl aldehyde + NADH + H+ (R05233, EC 1.1.1.1). Catalysed by acetaldehyde dehydrogenase / alcohol dehydrogenase: ATZ33_16710; alcohol dehydrogenase, propanol-preferring: adhP.
* cis-3-Chloroacrylic acid <=> cis-3-Chloroallyl aldehyde. cis-3-Chloroallyl aldehyde + H2O <=> cis-3-Chloroacrylic acid + 2 H+ (R05238, EC 1.2.1.3). Catalysed by aldehyde dehydrogenase (NAD+): ATZ33_00660, ATZ33_15855.
* cis-3-Chloroallyl aldehyde <=> cis-3-Chloro-2-propene-1-ol. cis-3-Chloro-2-propene-1-ol + NAD+ <=> cis-3-Chloroallyl aldehyde + NADH + H+ (R05234, EC 1.1.1.1). Catalysed by acetaldehyde dehydrogenase / alcohol dehydrogenase: ATZ33_16710; alcohol dehydrogenase, propanol-preferring: adhP.
* Chloroacetic acid <=> Chloroacetaldehyde. Chloroacetaldehyde + NAD+ + H2O <=> Chloroacetic acid + NADH + H+ (R05286, EC 1.2.1.3). Catalysed by aldehyde dehydrogenase (NAD+): ATZ33_00660, ATZ33_15855.
* Chloroacetic acid <=> Glycolate. Chloroacetic acid + H2O <=> Glycolate + Hydrochloric acid (R05287, EC 3.8.1.2). Catalysed by 2-haloacid dehalogenase: ATZ33_16285.
* 4-Chlorocatechol <=> 5-Chloro-2-hydroxymuconic semialdehyde. 4-Chlorocatechol + Oxygen <=> 5-Chloro-2-hydroxymuconic semialdehyde (R05406, EC 1.13.11.2). Catalysed by catechol 2,3-dioxygenase: ATZ33_07090, ATZ33_10570.
* D-Sorbitol <=> Sorbitol 6-phosphate. Protein N(pi)-phospho-L-histidine + D-Sorbitol <=> Protein histidine + Sorbitol 6-phosphate (R05820, EC 2.7.1.198). Catalysed by glucitol/sorbitol PTS system EIIA component: ATZ33_07150.
* (R)-Lipoate <=> Lipoyl-AMP. ATP + (R)-Lipoate <=> Diphosphate + Lipoyl-AMP (R07770, EC 6.3.1.20). Catalysed by lipoate---protein ligase: ATZ33_09035, ATZ33_10985.
* 1D-chiro-Inositol <=> 1-Keto-D-chiro-inositol. 1D-chiro-Inositol + NAD+ <=> 1-Keto-D-chiro-inositol + NADH + H+ (R09951, EC 1.1.1.369). Catalysed by myo-inositol 2-dehydrogenase / D-chiro-inositol 1-dehydrogenase: ATZ33_11465, ATZ33_11470.
* Linamarin <=> Acetone cyanohydrin. Linamarin + H2O <=> Acetone cyanohydrin + beta-D-Glucose (R10040, EC 3.2.1.21). Catalysed by beta-glucosidase: ATZ33_02735, ATZ33_03650, ATZ33_10845, ATZ33_17885.
* Maltose 6'-phosphate <=> Maltose. Maltose 6'-phosphate + H2O <=> Maltose + Orthophosphate (R10486, EC 3.1.3.90). Catalysed by maltose 6'-phosphate phosphatase: ATZ33_14940.
* Propane-1,2-diol <=> Hydroxyacetone. Propane-1,2-diol + NAD+ <=> Hydroxyacetone + NADH + H+ (R10717, EC 1.1.1.6). Catalysed by glycerol dehydrogenase: gldA.
* (S)-2-Aminobutanoate <=> 2-Oxobutanoate. (S)-2-Aminobutanoate + 2-Oxoglutarate <=> 2-Oxobutanoate + L-Glutamate (R10991, EC 2.6.1.42). Catalysed by branched-chain amino acid aminotransferase: ATZ33_04920.
* (S)-2-Aminobutanoate <=> gamma-L-Glutamyl-L-2-aminobutyrate. ATP + L-Glutamate + (S)-2-Aminobutanoate <=> ADP + Orthophosphate + gamma-L-Glutamyl-L-2-aminobutyrate (R10993, EC 6.3.2.2). Catalysed by glutamate---cysteine ligase: ATZ33_12625.
* (R)-Lipoate <=> Enzyme N6-(lipoyl)lysine. ATP + (R)-Lipoate + [Lipoyl-carrier protein]-L-lysine <=> Protein N6-(lipoyl)lysine + AMP + Diphosphate (R11143, EC 6.3.1.20). Catalysed by lipoate---protein ligase: ATZ33_09035, ATZ33_10985.
* Acyl-[acyl-carrier protein] <=> Acyl phosphate. Acyl-[acyl-carrier protein] + Orthophosphate <=> Acyl phosphate + Acyl-carrier protein (R12240, EC 2.3.1.274). Catalysed by phosphate acyltransferase: ATZ33_12700.
* (R)-Lipoate <=> Lipoylprotein. ATP + (R)-Lipoate + Glycine cleavage system H <=> Lipoylprotein + AMP + Diphosphate (R12433, EC 6.3.1.20). Catalysed by lipoate---protein ligase: ATZ33_09035, ATZ33_10985.
* Dihydrolipoate <=> Dihydrolipoyl-AMP. ATP + Dihydrolipoate <=> Dihydrolipoyl-AMP + Diphosphate (R12434). Catalysed by lipoate---protein ligase: ATZ33_09035, ATZ33_10985.
* Daidzin <=> Daidzein. Daidzin + H2O <=> Daidzein + beta-D-Glucose (R13051, EC 3.2.1.21). Catalysed by beta-glucosidase: ATZ33_02735, ATZ33_03650, ATZ33_10845, ATZ33_17885.
* Acyl-[acyl-carrier protein] + Malonyl-[acyl-carrier protein] <=> 3-Oxoacyl-[acyl-carrier protein] + CO2 + Acyl-carrier protein (R02768, EC 2.3.1.179). Catalysed by 3-oxoacyl-[acyl-carrier-protein] synthase II: ATZ33_09515, ATZ33_15685.

Other genes on the map
* ATZ33_09395: cell division protein FtsI [K00687]
* ATZ33_07205: ATP synthase subunit A [K02108]
* ATZ33_07195: ATP synthase F0F1 subunit B [K02109]
* ATZ33_07200: ATP synthase F0F1 subunit C [K02110]
* ATZ33_07185: ATP synthase subunit alpha [K02111; EC 7.1.2.2, 7.2.2.1]
* ATZ33_07175: ATP synthase subunit beta [K02112; EC 7.1.2.2, 7.2.2.1]
* ATZ33_07190: ATP synthase F0F1 subunit delta [K02113]
* ATZ33_07170: ATP synthase F0F1 subunit epsilon [K02114]
* ATZ33_07180: ATP synthase F0F1 subunit gamma [K02115]
* ATZ33_03345: ATP synthase subunit A [K02117; EC 7.1.2.2, 7.2.2.1]
* ATZ33_03350: ATP synthase subunit B [K02118]
* ATZ33_03335: ATPase V [K02119]
* ATZ33_03355: V-type ATP synthase subunit D [K02120]
* ATZ33_03330: hypothetical protein [K02121]
* ATZ33_03340: ATP synthase subunit F [K02122]
* ATZ33_03320: ATP synthase subunit I [K02123]
* ATZ33_03325: ATP synthase subunit K [K02124]
* ATZ33_09690: glucosamine-6-phosphate deaminase [K02564; EC 3.5.99.6]
* ATZ33_01710: transglycosylase [K03693]
* ATZ33_00345: NADH dehydrogenase [K03885; EC 1.6.5.9]
* ATZ33_14085: NADH dehydrogenase [K03885; EC 1.6.5.9]
* ATZ33_03445: penicillin-binding protein [K05366; EC 2.4.99.28, 3.4.16.4]
* ATZ33_15090: penicillin-binding protein [K12555; EC 2.4.99.28, 3.4.16.4]
* ATZ33_03795: hypothetical protein [K12556]
* ATZ33_17630: cell division protein FtsI [K12556]
* ATZ33_05790: penicillin-binding protein [K18149]
* ATZ33_15765: hypothetical protein [K19200]
* ATZ33_01805: tyrosine decarboxylase [K22330; EC 4.1.1.25]

Modules complete in this genome
* Lysine biosynthesis, DAP dehydrogenase pathway, aspartate => lysine (M00526)
* Valine/isoleucine biosynthesis, pyruvate => valine / 2-oxobutanoate => isoleucine (M00019)
* Cysteine biosynthesis, serine => cysteine (M00021)
* Tryptophan biosynthesis, chorismate => tryptophan (M00023)
* C10-C20 isoprenoid biosynthesis, bacteria (M00364)
* Histidine biosynthesis, PRPP => histidine (M00026)
* Ornithine biosynthesis, glutamate => ornithine (M00028)
* De novo purine biosynthesis, PRPP + glutamine => IMP (M00048)
* Adenine ribonucleotide biosynthesis, IMP => ADP,ATP (M00049)
* Guanine ribonucleotide biosynthesis, IMP => GDP,GTP (M00050)
* Pyrimidine ribonucleotide biosynthesis, UMP => UDP/UTP,CDP/CTP (M00052)
* Deoxyribonucleotide biosynthesis, ADP/GDP/CDP/UDP => dATP/dGTP/dCTP/dUTP (M00053)
* C1-unit interconversion, prokaryotes (M00140)
* Citrate cycle, first carbon oxidation, oxaloacetate => 2-oxoglutarate (M00010)
* Glycolysis, core module involving three-carbon compounds (M00002)
* PRPP biosynthesis, ribose-5P => PRPP (M00005)
* Pentose phosphate pathway, oxidative phase, glucose-6P => ribulose-5P (M00006)
* Glycolysis (Embden-Meyerhof pathway), glucose => pyruvate (M00001)
* Lysine biosynthesis, acetyl-DAP pathway, aspartate => lysine (M00525)
* Proline biosynthesis, glutamate => proline (M00015)
* Methionine biosynthesis, aspartate => homoserine => methionine (M00017)
* Threonine biosynthesis, aspartate => homoserine => threonine (M00018)
* Coenzyme A biosynthesis, pantothenate => CoA (M00120)
* UDP-Glc biosynthesis, Glc => UDP-Glc (M00549)
* Ascorbate degradation, ascorbate => D-xylulose-5P (M00550)
* Glycine cleavage system (M00621)
* Galactose degradation, Leloir pathway, galactose => alpha-D-glucose-1P (M00632)
* UDP-Gal biosynthesis, Gal => UDP-Gal (M00554)
* Isoleucine biosynthesis, threonine => 2-oxobutanoate => isoleucine (M00570)
* F-type ATPase, prokaryotes and chloroplasts (M00157)
* Phosphate acetyltransferase-acetate kinase pathway, acetyl-CoA => acetate (M00579)
* Leucine biosynthesis, 2-oxoisovalerate => 2-oxoisocaproate (M00432)
* Fatty acid biosynthesis, initiation (M00082)
* Fatty acid biosynthesis, elongation (M00083)
* Pyruvate oxidation, pyruvate => acetyl-CoA (M00307)
* Phosphatidylethanolamine (PE) biosynthesis, PA => PS => PE (M00093)
* Arginine biosynthesis, ornithine => arginine (M00844)
* dTDP-L-Rha biosynthesis, Glc-1P => dTDP-L-Rha (M00793)
* Glycogen biosynthesis, glucose-1P => glycogen/starch (M00854)
* Pyrimidine deoxyribonucleotide biosynthesis, UDP => dTTP (M00938)
* UDP-GlcNAc biosynthesis, prokaryotes, Fru-6P => UDP-GlcNAc (M00909)
* Thiamine salvage pathway, HMP/HET => TMP (M00899)
* UDP-MurNAc biosynthesis, Fru-6P => UDP-MurNAc (M00995)
* UDP-D-FucNAc4N biosynthesis, UDP-GlcNAc => UDP-D-FucNAc4N (M01037)
